One subsystem of cl2-2b_transposed_filled_constrained (YahyaFarooqi/AntiGEM), a genome-scale metabolic model of Bacillus subtilis subsp. subtilis str. 168: 5 reactions and 9 genes.
The model file names no subsystems; reactions are grouped by the subsystem or pathway that their identifiers have in BiGG, VMH, KEGG or MetaCyc, so a group may be only a fragment of its pathway.

1. Acyl-CoA dehydrogenase (hexanoyl-CoA), EC 1.3.1.44
   H+ + Trans-Hex-2-enoyl-CoA + NADH -> Hexanoyl-CoA (n-C6:0CoA) + NAD+  (cytosol)
   Genes: acdA [BSU37170] or mmgC [BSU24150]
   MetaNetX MNXR95308

2. Acyl-CoA dehydrogenase (butanoyl-CoA), EC 1.3.1.44, 1.3.99.2, 1.3.1.9
   Crotonoyl-CoA + H+ + NADH -> Butanoyl-CoA + NAD+  (cytosol)
   Genes: fadE [BSU32820] or mmgC [BSU24150] or acdA [BSU37170] or ldeJ [BSU18260] or ydbM [BSU04520]
   KEGG R01171; MetaNetX MNXR95305

3. Acyl-CoA dehydrogenase (octanoyl-CoA), EC 1.3.99.3
   H+ + NADH + Trans-Oct-2-enoyl-CoA -> NAD+ + Octanoyl-CoA (n-C8:0CoA)  (cytosol)
   Genes: mmgC [BSU24150] or acdA [BSU37170]
   MetaNetX MNXR95310

4. Acyl-CoA dehydrogenase (tetradecanoyl-CoA), EC 1.3.99.3
   H+ + NADH + Trans-Tetradec-2-enoyl-CoA -> NAD+ + Tetradecanoyl-CoA (n-C14:0CoA)  (cytosol)
   Genes: acdA [BSU37170] or mmgC [BSU24150]
   MetaNetX MNXR95315

5. Fatty acid  CoA ligase  octadecanoate, EC 6.2.1.3
   ATP + CoA + Octadecanoate (n-C18:0) -> AMP + Diphosphate + Stearyl CoA n C180CoA  (cytosol)
   Genes: lcfB [BSU10270] or yhfT [BSU10360] or ldeI [BSU18250] or lcfA [BSU28560]
   Rhea 33618, 33616; MetaNetX MNXR99164

Genes: acdA, mmgC, fadE, ldeJ, ydbM, lcfB, yhfT, ldeI, lcfA

Subsystem: Fatty Acid Degradation